One subsystem of ASYN (opencobra/COBRA.papers), a genome-scale metabolic model of Homo sapiens: 670 reactions and 221 genes (part 4 of 4).

reaction | equation | compartment | EC | gene rule | PMID
Cholesterol Efflux (ATP Depedent) | Water [cytosol] + Adenosine Triphosphate [cytosol] + Cholesterol [cytosol] => Proton [cytosol] + Adenosine Diphosphate [cytosol] + Orthophosphate [cytosol] + Cholesterol [extracellular space] | several | - | ABCA1 or (ABCG5 and ABCG8) | 10655069, 12600718
Uptake of Food Iron by Dmt1 Transporter | Proton [extracellular space] + Iron (Fe2+) [extracellular space] => Proton [cytosol] + Iron (Fe2+) [cytosol] | several | - | SLC11A2 | -
Difussion of Glycerol Accross the Brush Border Membrane | Glycerol [extracellular space] <=> Glycerol [cytosol] | several | - | - | -
Water And Glycerol Transport by Aqp | Water [extracellular space] + Glycerol [extracellular space] <=> Water [cytosol] + Glycerol [cytosol] | several | - | AQP3 or AQP7 or AQP9 or AQP10 | -
Release of Heme into the Blood | Protoheme [cytosol] => Protoheme [extracellular space] | several | - | SLC46A1 or FLVCR1 | 16865768
Diffusion of Putriscine into the Endothelial Cells | Putrescine [extracellular space] <=> Putrescine [cytosol] | several | - | - | 9505881, 11564949
Phosphopantetheine Adenylyltransferase, Extracellular | Proton + Adenosine Triphosphate + Pantetheine 4-Phosphate => Diphosphate + Dephospho Coenzyme A | extracellular space | 2.7.7.3 | - | -
Absorption for Spermine Across the Basolateral Side | Spermine [extracellular space] <=> Spermine [cytosol] | several | - | SLC22A1 | 11564949
Spermine Transport via Proton Antiport | Proton [cytosol] + Spermine [extracellular space] <=> Proton [extracellular space] + Spermine [cytosol] | several | - | - | 21749716
Transport of 3- (4-Hydroxyphenyl)Pyruvate | 3-(4-Hydroxyphenyl)Pyruvate [extracellular space] <=> 3-(4-Hydroxyphenyl)Pyruvate [cytosol] | several | - | - | -
Transport of 3-Methyl-2-Oxobutanoate | 3-Methyl-2-Oxobutanoate [extracellular space] <=> 3-Methyl-2-Oxobutanoate [cytosol] | several | - | - | -
Transport of 3-Methyl-2-Oxopentanoate | 3-Methyl-2-Oxopentanoate [extracellular space] <=> 3-Methyl-2-Oxopentanoate [cytosol] | several | - | - | -
Transport of 4-Methyl-2-Oxopentanoate | 4-Methyl-2-Oxopentanoate [extracellular space] <=> 4-Methyl-2-Oxopentanoate [cytosol] | several | - | - | -
Transport of 5-S-Methyl-5-Thioadenosine | 5-Methylthioadenosine [extracellular space] <=> 5-Methylthioadenosine [cytosol] | several | - | - | -
Transport of 5-Oxoprolinate | 2 Sodium [extracellular space] + 5-Oxoprolinate [extracellular space] <=> 2 Sodium [cytosol] + 5-Oxoprolinate [cytosol] | several | - | - | -
Transport of L-Malate | (S)-Malate [extracellular space] <=> (S)-Malate [cytosol] | several | - | - | -
Transport of Glyceraldehyde | Sodium [extracellular space] + D-Glyceraldehyde [extracellular space] <=> Sodium [cytosol] + D-Glyceraldehyde [cytosol] | several | - | - | -
Transport of Guanidinoacetic Acid | Guanidinoacetic Acid [extracellular space] <=> Guanidinoacetic Acid [cytosol] | several | - | - | -
Transport of Creatinine | Creatinine [extracellular space] <=> Creatinine [cytosol] | several | - | - | -
Transport of Kynurenic Acid | Kynurenic Acid [extracellular space] <=> Kynurenic Acid [cytosol] | several | - | - | -
Transport of Choline Phosphate | Choline Phosphate [extracellular space] <=> Choline Phosphate [cytosol] | several | - | - | -
Transport of Ethanolamine Phosphate | Ethanolamine Phosphate [extracellular space] <=> Ethanolamine Phosphate [cytosol] | several | - | - | -
Transport of Fumarate | Fumarate [extracellular space] <=> Fumarate [cytosol] | several | - | - | -
Transport of L-2-Aminoadipate | L-2-Aminoadipate [extracellular space] <=> L-2-Aminoadipate [cytosol] | several | - | - | -
Transport of XMP | Xanthylic Acid [extracellular space] <=> Xanthylic Acid [cytosol] | several | - | - | -
Transport of Xanthosine | Xanthosine [extracellular space] <=> Xanthosine [cytosol] | several | - | - | -
CGMP Transport (ATP-Dependent) | Water [cytosol] + Adenosine Triphosphate [cytosol] + 3,5-Cyclic Guanosine Monophosphate [cytosol] => Proton [cytosol] + Adenosine Diphosphate [cytosol] + Orthophosphate [cytosol] + 3,5-Cyclic Guanosine Monophosphate [extracellular space] | several | - | ABCC4 or ABCC5 or ABCC5 or ABCC11 | 11447229, 12637526, 12835412, 14507663, 15631998
Transport of L-Arginosuccinic Acid | L-Arginosuccinic Acid [cytosol] => L-Arginosuccinic Acid [extracellular space] | several | - | - | -
Transport of Creatine Phosphate, Extracellular (Assumed Diffusion) | Phosphocreatine [cytosol] <=> Phosphocreatine [extracellular space] | several | - | - | -
Secretion of 3-Methyl-Thio-Propionate | 3-Methyl-Thio-Propionate [cytosol] => 3-Methyl-Thio-Propionate [extracellular space] | several | - | - | 3899101, 3085650, 1770796, 3689352
Formation of Glycerol-3-Phosphate | Glycerol 2-Phosphate <=> Glycerol 3-Phosphate | cytosol | 3.1.1.4 | - | 182119, 3829393
Transport of 21-Hydroxypregnenolone, Active Transport | Water [cytosol] + Adenosine Triphosphate [cytosol] + 21-Hydroxypregnenolone [cytosol] => Proton [cytosol] + Adenosine Diphosphate [cytosol] + Orthophosphate [cytosol] + 21-Hydroxypregnenolone [extracellular space] | several | 3.1.1.4 | - | -
Transport of 21-Hydroxypregnenolone, Diffusion | 21-Hydroxypregnenolone [cytosol] <=> 21-Hydroxypregnenolone [extracellular space] | several | - | - | -
Transport of 3- (4-Hydroxyphenyl)Lactate | Proton [cytosol] + 3-(4-Hydroxyphenyl)Lactate [cytosol] <=> Proton [extracellular space] + 3-(4-Hydroxyphenyl)Lactate [extracellular space] | several | - | - | -
Transport of 3-Hydroxy-2-Methylpropanoate, Diffusion | 3-Hydroxy-2-Methylpropanoate [cytosol] <=> 3-Hydroxy-2-Methylpropanoate [extracellular space] | several | - | - | -
Transpot of 3-Hydroxypropionate | 3-Hydroxypropionate [cytosol] <=> 3-Hydroxypropionate [extracellular space] | several | - | - | -
Transport of 3-Methoxytyramine, Diffusion | 3-Methoxytyramine [cytosol] <=> 3-Methoxytyramine [extracellular space] | several | - | - | -
Transport of 3-Ureidoisobutyrate, Diffusion | 3-Ureidoisobutyrate [cytosol] <=> 3-Ureidoisobutyrate [extracellular space] | several | - | - | -
Diffusion of 4-Acetamidobutanoate | 4-Acetamidobutanoate [extracellular space] <=> 4-Acetamidobutanoate [cytosol] | several | - | - | -
Transport of 5, 6-Dihydrothymine, Sodium Symport | Sodium [cytosol] + 5,6-Dihydrothymine [cytosol] <=> Sodium [extracellular space] + 5,6-Dihydrothymine [extracellular space] | several | - | - | -
Transport of 5, 6-Dihydrothymine, Diffusion | 5,6-Dihydrothymine [cytosol] <=> 5,6-Dihydrothymine [extracellular space] | several | - | - | -
Transport of N-Acetyl-L-Glutamate, Diffusion | N-Acetyl-L-Glutamate [cytosol] <=> N-Acetyl-L-Glutamate [extracellular space] | several | - | - | -
Transport of Acetyl-Lysine, Extracellular | Acetyl-L-Lysine [cytosol] <=> Acetyl-L-Lysine [extracellular space] | several | - | - | -
Secretion of 2-Hydroxyadipic Acid | 2-Hydroxyadipic Acid [cytosol] <=> 2-Hydroxyadipic Acid [extracellular space] | several | - | - | -
Transport of S-Adenosyl-L-Methionine, Paracellular Transport | S-Adenosyl-L-Methionine [cytosol] <=> S-Adenosyl-L-Methionine [extracellular space] | several | - | - | 15901349
Transport of N-Acetylmethionine, Extracellular | Sodium [cytosol] + N-Acetylmethionine [cytosol] <=> Sodium [extracellular space] + N-Acetylmethionine [extracellular space] | several | - | SLC13A3 | 15337171, 21554324
Transport of Deoxycholate | Water [cytosol] + Adenosine Triphosphate [cytosol] + Deoxycholate [cytosol] => Proton [cytosol] + Adenosine Diphosphate [cytosol] + Orthophosphate [cytosol] + Deoxycholate [extracellular space] | several | - | ABCB11 or ABCC3 or ABCC11 | -
Transport of 6-Oxo-Prostaglandin F1Alpha, Intracellular | 6-Oxo-Prostaglandin F1Alpha [endoplasmic reticulum] <=> 6-Oxo-Prostaglandin F1Alpha [cytosol] | several | - | - | -
Transport of Galactitol | Galactitol [cytosol] <=> Galactitol [extracellular space] | several | - | - | -
Transport of D-Glycerate, Diffusion | D-Glycerate [cytosol] <=> D-Glycerate [extracellular space] | several | - | - | 9776
Diffusion of Glycolate | Glycolate [cytosol] <=> Glycolate [extracellular space] | several | - | - | -
Transport of L-Pipecolic Acid by Sodium Symport, Extracellular | Sodium [cytosol] + L-Pipecolic Acid [cytosol] <=> Sodium [extracellular space] + L-Pipecolic Acid [extracellular space] | several | - | - | 7464982
Transport of (R)-Mevalonate | (R)-Mevalonate [cytosol] <=> (R)-Mevalonate [extracellular space] | several | - | - | 3643925
Transport of N-Acetyl-L-Aspartate | 3 Sodium [cytosol] + N-Acetyl-L-Aspartate [cytosol] <=> 3 Sodium [extracellular space] + N-Acetyl-L-Aspartate [extracellular space] | several | - | - | 15836629
Transport of N- (Omega)-Hydroxyarginine, Diffusion | N-(Omega)-Hydroxyarginine [cytosol] <=> N-(Omega)-Hydroxyarginine [extracellular space] | several | - | - | -
Transport of Oxaloacetate, Proton Symport | Proton [cytosol] + Oxaloacetate [cytosol] <=> Proton [extracellular space] + Oxaloacetate [extracellular space] | several | - | - | 10722937
Transport of Phenylacetate by Diffusion | Phenylacetate [cytosol] <=> Phenylacetate [extracellular space] | several | - | - | -
Transport of Urocanate | Urocanate [cytosol] <=> Urocanate [extracellular space] | several | - | - | -
Transport of Acetyl Isoleucine, Extracellular | Acetyl Isoleucine (Chemspider Id: 9964364) [cytosol] <=> Acetyl Isoleucine (Chemspider Id: 9964364) [extracellular space] | several | - | - | -
Transport of Acetyl Leucine, Extracellular | N-Acetylleucine [cytosol] <=> N-Acetylleucine [extracellular space] | several | - | - | -
Transport of Leucylleucine, Reversible | Leucylleucine [cytosol] <=> Leucylleucine [extracellular space] | several | - | - | 24870542
Transport of Glycylproline | Glycylproline [cytosol] <=> Glycylproline [extracellular space] | several | - | - | 24870542
Transport of Prolylglycine | L-Prolinylglycine [cytosol] <=> L-Prolinylglycine [extracellular space] | several | - | - | 24870542
Transport of 6,7-Dihydrobiopterin | 6,7-Dihydrobiopterin [cytosol] <=> 6,7-Dihydrobiopterin [extracellular space] | several | - | - | 24870542
Transport of 5,6,7,8-Tetrahydrobiopterin | 5,6,7,8-Tetrahydrobiopterin [cytosol] <=> 5,6,7,8-Tetrahydrobiopterin [extracellular space] | several | - | - | 24870542
Transport of AlaGlyLys, Extracellular | Proton [extracellular space] + Alanyl-Glycyl-Lysine [extracellular space] <=> Proton [cytosol] + Alanyl-Glycyl-Lysine [cytosol] | several | - | SLC15A1 or SLC15A2 | -
Transport of ArgAlaAla, Extracellular | Proton [extracellular space] + Arginyl-Alanyl-Alanine [extracellular space] <=> Proton [cytosol] + Arginyl-Alanyl-Alanine [cytosol] | several | - | SLC15A1 or SLC15A2 | -
Transport of ArgGlyGly, Extracellular | Proton [extracellular space] + Arginyl-Glycyl-Glycine [extracellular space] <=> Proton [cytosol] + Arginyl-Glycyl-Glycine [cytosol] | several | - | SLC15A1 or SLC15A2 | -
Transport of AspMetAsp, Extracellular | Proton [extracellular space] + Aspartyl-Methionyl-Aspartate [extracellular space] <=> Proton [cytosol] + Aspartyl-Methionyl-Aspartate [cytosol] | several | - | SLC15A1 or SLC15A2 | -
Transport of GluIleLys, Extracellular | Proton [extracellular space] + Glutamyl-Isoleucyl-Lysine [extracellular space] <=> Proton [cytosol] + Glutamyl-Isoleucyl-Lysine [cytosol] | several | - | SLC15A1 or SLC15A2 | -
Transport of GluMet, Extracellular | Proton [extracellular space] + Glutamyl-Methionine [extracellular space] <=> Proton [cytosol] + Glutamyl-Methionine [cytosol] | several | - | SLC15A1 or SLC15A2 | -
Transport of GlyHisLys, Extracellular | Proton [extracellular space] + Glycyl-Histidyl-Lysine [extracellular space] <=> Proton [cytosol] + Glycyl-Histidyl-Lysine [cytosol] | several | - | SLC15A1 or SLC15A2 | -
Transport of GlyLysCys, Extracellular | Proton [extracellular space] + Glycyl-Lysyl-Cysteine [extracellular space] <=> Proton [cytosol] + Glycyl-Lysyl-Cysteine [cytosol] | several | - | SLC15A1 or SLC15A2 | -
Transport of GlyLysPhe, Extracellular | Proton [extracellular space] + Glycyl-Lysyl-Phenylalanine [extracellular space] <=> Proton [cytosol] + Glycyl-Lysyl-Phenylalanine [cytosol] | several | - | SLC15A1 or SLC15A2 | -
Transport of GlyValHis, Extracellular | Proton [extracellular space] + Glycyl-Valyl-Histidine [extracellular space] <=> Proton [cytosol] + Glycyl-Valyl-Histidine [cytosol] | several | - | SLC15A1 or SLC15A2 | -
Transport of HisGlyLys, Extracellular | Proton [extracellular space] + Histidyl-Lysyl-Lysine [extracellular space] <=> Proton [cytosol] + Histidyl-Lysyl-Lysine [cytosol] | several | - | SLC15A1 or SLC15A2 | -
Transport of HisLysIle, Extracellular | Proton [extracellular space] + Histidyl-Lysyl-Isoleucine [extracellular space] <=> Proton [cytosol] + Histidyl-Lysyl-Isoleucine [cytosol] | several | - | SLC15A1 or SLC15A2 | -
Transport of HisMet, Extracellular | Proton [extracellular space] + Histidyl-Methionine [extracellular space] <=> Proton [cytosol] + Histidyl-Methionine [cytosol] | several | - | SLC15A1 or SLC15A2 | -
Transport of HisMetGln, Extracellular | Proton [extracellular space] + Histidyl-Methionyl-Glutamine [extracellular space] <=> Proton [cytosol] + Histidyl-Methionyl-Glutamine [cytosol] | several | - | SLC15A1 or SLC15A2 | -
Transport of IleArgIle, Extracellular | Proton [extracellular space] + Isoleucyl-Arginyl-Isoleucine [extracellular space] <=> Proton [cytosol] + Isoleucyl-Arginyl-Isoleucine [cytosol] | several | - | SLC15A1 or SLC15A2 | -
Transport of IleAsp, Extracellular | Proton [extracellular space] + Isolecyl-Aspartate [extracellular space] <=> Proton [cytosol] + Isolecyl-Aspartate [cytosol] | several | - | SLC15A1 or SLC15A2 | -
Transport of IleGlnGlu, Extracellular | Proton [extracellular space] + Isolecyl-Glutaminyl-Glutamate [extracellular space] <=> Proton [cytosol] + Isolecyl-Glutaminyl-Glutamate [cytosol] | several | - | SLC15A1 or SLC15A2 | -
Transport of LeuVal, Extracellular | Proton [extracellular space] + Leucyl-Valine [extracellular space] <=> Proton [cytosol] + Leucyl-Valine [cytosol] | several | - | SLC15A1 or SLC15A2 | -
Transport of LysPheIle, Extracellular | Proton [extracellular space] + Lysyl-Phenylalanyl-Isoleucine [extracellular space] <=> Proton [cytosol] + Lysyl-Phenylalanyl-Isoleucine [cytosol] | several | - | SLC15A1 or SLC15A2 | -
Transport of LysValPhe, Extracellular | Proton [extracellular space] + Lysyl-Valyl-Phenylalanine [extracellular space] <=> Proton [cytosol] + Lysyl-Valyl-Phenylalanine [cytosol] | several | - | SLC15A1 or SLC15A2 | -
Transport of MetArgLeu, Extracellular | Proton [extracellular space] + Methionyl-Arginyl-Leucine [extracellular space] <=> Proton [cytosol] + Methionyl-Arginyl-Leucine [cytosol] | several | - | SLC15A1 or SLC15A2 | -
Transport of MetHisLys, Extracellular | Proton [extracellular space] + Methionyl-Histidyl-Lysine [extracellular space] <=> Proton [cytosol] + Methionyl-Histidyl-Lysine [cytosol] | several | - | SLC15A1 or SLC15A2 | -
Transport of PheLeu, Extracellular | Proton [extracellular space] + Phenylalanyl-Leucine [extracellular space] <=> Proton [cytosol] + Phenylalanyl-Leucine [cytosol] | several | - | SLC15A1 or SLC15A2 | -
Transport of PheLeuHis, Extracellular | Proton [extracellular space] + Phenylalanyl-Leucyl-Histidine [extracellular space] <=> Proton [cytosol] + Phenylalanyl-Leucyl-Histidine [cytosol] | several | - | SLC15A1 or SLC15A2 | -
Transport of TrpGlyLeu, Extracellular | Proton [extracellular space] + Tryptophanyl-Glycyl-Leucine [extracellular space] <=> Proton [cytosol] + Tryptophanyl-Glycyl-Leucine [cytosol] | several | - | SLC15A1 or SLC15A2 | -
Transport of TrpProGly, Extracellular | Proton [extracellular space] + Tryptophanyl-Prolyl-Glycine [extracellular space] <=> Proton [cytosol] + Tryptophanyl-Prolyl-Glycine [cytosol] | several | - | SLC15A1 or SLC15A2 | -
Transport of ValLeuPhe, Extracellular | Proton [extracellular space] + Valyl-Leucyl-Phenylalanine [extracellular space] <=> Proton [cytosol] + Valyl-Leucyl-Phenylalanine [cytosol] | several | - | SLC15A1 or SLC15A2 | -
Transport of ValTrpVal, Extracellular | Proton [extracellular space] + Valyl-Tryptophanyl-Valine [extracellular space] <=> Proton [cytosol] + Valyl-Tryptophanyl-Valine [cytosol] | several | - | SLC15A1 or SLC15A2 | -
Transport of ValVal, Extracellular | Proton [extracellular space] + Valyl-Valine [extracellular space] <=> Proton [cytosol] + Valyl-Valine [cytosol] | several | - | SLC15A1 or SLC15A2 | -
Ethanolamine Transport via Diffusion, Extracellular | Ethanolamine [extracellular space] <=> Ethanolamine [cytosol] | several | - | - | 21749716
Thiamine Transprot (Passive - Red Blood Cell) | Thiamin [extracellular space] <=> Thiamin [cytosol] | several | - | - | 21749716
Thiamine Transport in via Proton Antiport | Proton [cytosol] + Thiamin [extracellular space] <=> Proton [extracellular space] + Thiamin [cytosol] | several | - | SLC19A3 or SLC19A2 | -
Transport of 3Alpha, 7Alpha-Dihydroxy-5Beta-Cholestanate, Active Transport | Water [cytosol] + Adenosine Triphosphate [cytosol] + 3Alpha,7Alpha-Dihydroxy-5Beta-Cholestanate [cytosol] => Proton [cytosol] + Adenosine Diphosphate [cytosol] + Orthophosphate [cytosol] + 3Alpha,7Alpha-Dihydroxy-5Beta-Cholestanate [extracellular space] | several | - | ABCB11 or ABCC3 or ABCC11 | 19498215
Transport of 5Beta-Cholestane-3Alpha, 7Alpha, 26-Triol, Active Transport | Water [cytosol] + Adenosine Triphosphate [cytosol] + 5Beta-Cholestane-3Alpha,7Alpha,26-Triol [cytosol] => Proton [cytosol] + Adenosine Diphosphate [cytosol] + Orthophosphate [cytosol] + 5Beta-Cholestane-3Alpha,7Alpha,26-Triol [extracellular space] | several | - | ABCB11 or ABCC3 or ABCC11 | 19498215
CO2 Transporter via Diffusion | Carbon Dioxide [extracellular space] <=> Carbon Dioxide [cytosol] | several | - | - | -
H2O Transport via Diffusion | Water [extracellular space] <=> Water [cytosol] | several | - | AQP1 or AQP4 or MIP or AQP2 or AQP5 or AQP8 | 11024018, 11034615, 12748858, 2490366, 8063771
Sodium Proton Antiporter (H:Na Is 1:1) | Proton [extracellular space] + Sodium [cytosol] <=> Proton [cytosol] + Sodium [extracellular space] | several | - | SLC9A4 or SLC9A1 or SLC9A3 or SLC9A2 or SLC9A5 | 10444453, 12845533, 2536298, 2581505, 7631746, 7759094, 8199403, 8595899, 9933641
O2 Transport (Diffusion) | Oxygen [extracellular space] <=> Oxygen [cytosol] | several | - | - | -
Transport of Orthophosphate | Proton [extracellular space] + Orthophosphate [extracellular space] <=> Proton [cytosol] + Orthophosphate [cytosol] | several | - | - | 22041191
Urea Transport via Facilitate Diffusion | Urea [extracellular space] <=> Urea [cytosol] | several | - | SLC5A1 or SLC14A1 or SLC5A5 or SLC14A2 | 10893432, 11024018, 11034615, 12679487, 12748858, 12856182, 2490366, 8063771, 8559252, 8806637, 9341168
Transport of Ammonium ion | Ammonium [extracellular space] <=> Ammonium [cytosol] | several | - | - | 22041191
Acetaldehyde Reversible Transport | Acetaldehyde [extracellular space] <=> Acetaldehyde [cytosol] | several | - | - | -
Transport of Phenylpyruvate via Proton Symport | Proton [extracellular space] + Keto-Phenylpyruvate [extracellular space] <=> Proton [cytosol] + Keto-Phenylpyruvate [cytosol] | several | - | SLC16A1 or SLC16A7 or SLC16A3 | 4418160
Secretion of N-Acetyl-Tyrosine | N-Acetyl-Tyrosine [cytosol] => N-Acetyl-Tyrosine [extracellular space] | several | - | - | 7705801, 2507878, 11005799
Transport of 2-Hydroxy-3-Methyl-Valerate | 2-Hydroxy-3-Methyl-Valerate [cytosol] <=> 2-Hydroxy-3-Methyl-Valerate [extracellular space] | several | - | - | -
Transport of 2-Hydroxy-Isovalerate | 2-Hydroxy-Isovalerate [cytosol] <=> 2-Hydroxy-Isovalerate [extracellular space] | several | - | - | -
Transport of 2-Methyl-3-Hydroxy-Butyrate, Extracellular | 2-Methyl-3-Hydroxy-Butyrate [cytosol] => 2-Methyl-3-Hydroxy-Butyrate [extracellular space] | several | - | - | -
Transport of 2-Methyl-3-Hydroxy-Valerate | 2-Methyl-3-Hydroxy-Valerate [cytosol] => 2-Methyl-3-Hydroxy-Valerate [extracellular space] | several | - | - | -
Transport of 3-Methyl-Glutaconate, Extracellular | 3-Methyl-Glutaconate [cytosol] => 3-Methyl-Glutaconate [extracellular space] | several | - | - | -
Transport of 3-Methyl-Glutarate | 3-Methyl-Glutarate [cytosol] => 3-Methyl-Glutarate [extracellular space] | several | - | - | -
Transport of 4-Hydroxy-Butyrate, Extracellular | 4-Hydroxy-Butyrate [cytosol] => 4-Hydroxy-Butyrate [extracellular space] | several | - | - | 9553943, 3126356
Transport of 1-Alkyl 2-Acteylglycerol 3-Phosphocholine | Water [cytosol] + Adenosine Triphosphate [cytosol] + 1-Alkyl 2-Acteylglycerol 3-Phosphocholine [cytosol] => Proton [cytosol] + Adenosine Diphosphate [cytosol] + Orthophosphate [cytosol] + 1-Alkyl 2-Acteylglycerol 3-Phosphocholine [extracellular space] | several | 3.6.3.44, 3.6.3.1 | ABCB4 or ABCA1 or ATP8B1 or ATP8B2 or ATP10A | 9070263, 11355874, 25947375
Transport of Sphingomyelin (D18:1/23:0) | Sm (D18:1/23:0), Sphingomyelin [cytosol] => Sm (D18:1/23:0), Sphingomyelin [extracellular space] | several | - | - | -
Extracellular Transport of Sphingomyeline, Active Transport | Water [cytosol] + Adenosine Triphosphate [cytosol] + Sphingomyelin [cytosol] => Proton [cytosol] + Adenosine Diphosphate [cytosol] + Orthophosphate [cytosol] + Sphingomyelin [extracellular space] | several | 3.6.3.44 | ABCB1 or ABCC1 | -
Endocytosis of Sphingomyelin | Water [lysosome] + Adenosine Triphosphate [lysosome] + Sphingomyelin [extracellular space] => Orthophosphate [lysosome] + Proton [lysosome] + Sphingomyelin [lysosome] + Adenosine Diphosphate [lysosome] | several | - | - | -
Facilitated Diffusion Through Uniport Oct1 into Extracellular Space | N(Tele)-Methylhistaminium [cytosol] <=> N(Tele)-Methylhistaminium [extracellular space] | several | 3.6.3.44 | SLC22A3 | 12883891, 16648665
Facilitated Diffusion Through Uniport Oct2 into Extracellular Space | N-Methylsalsolinol [cytosol] <=> N-Methylsalsolinol [extracellular space] | several | - | SLC22A2 | 17460754
Transport by Pmat Transporter into Extracellular Space | Proton [cytosol] + N-Methylsalsolinol [cytosol] <=> Proton [extracellular space] + N-Methylsalsolinol [extracellular space] | several | 3.6.3.44 | SLC29A4 | 26376205
Facilitated Diffusion Through Uniport Oct2 into Extracellular Space | (-)-Salsolinol [cytosol] <=> (-)-Salsolinol [extracellular space] | several | 3.6.3.44 | SLC22A2 | 17460754
Tyraminium Proton Symport, Cytosol | Proton [cytosol] + Tyramine [cytosol] <=> Proton [extracellular space] + Tyramine [extracellular space] | several | 3.6.3.44 | SLC29A4 | 16099839
Tyraminium Transport, Cytosol | Tyramine [cytosol] <=> Tyramine [extracellular space] | several | 3.6.3.44 | SLC22A1 or SLC22A2 or SLC22A3 | 16722235
Transport in via Sodium Symport into Extracellular Space | Sodium [extracellular space] + Selenomethionine [extracellular space] => Sodium [cytosol] + Selenomethionine [cytosol] | several | - | SLC38A1 or SLC6A14 or SLC38A2 or SLC22A5 or (SLC6A19 and CLTRN) or (SLC6A19 and ACE2) | 2723818
Assumed Passive Diffusion into Extracellular Space | Selenomethionine [extracellular space] <=> Selenomethionine [cytosol] | several | - | - | -
Export Mediated by ATP Binding Cassette (ABC) Transporters | Water [cytosol] + Adenosine Triphosphate [cytosol] + Sphingosine 1-Phosphate [cytosol] => Proton [cytosol] + Adenosine Diphosphate [cytosol] + Orthophosphate [cytosol] + Sphingosine 1-Phosphate [extracellular space] | several | 3.6.3.44 | ABCC1 or ABCA1 | -
Transport of (24S)-24-Hydroxycholesterol, Extracellular Space, within Lipoproteins | (24S)-24-Hydroxycholesterol [cytosol] => (24S)-24-Hydroxycholesterol [extracellular space] | several | - | - | 10998465
Transport of Cholesterol Sulfate, Extracellular Space, within Lipoproteins | Cholesterol Sulfate [cytosol] => Cholesterol Sulfate [extracellular space] | several | - | - | 10998465
Assumed Passive Diffusion into Extracellular Space | D-Gluconate [cytosol] <=> D-Gluconate [extracellular space] | several | - | - | -
Passive Diffusion into Extracellular Space | Sphingosine [cytosol] <=> Sphingosine [extracellular space] | several | - | - | 16009329, 25133174
Transport of Lanosterol | Lanosterol [cytosol] => Lanosterol [extracellular space] | several | - | - | 10998465
Dopamine 4-0-Sulfate Transport (Diffusion) | Dopamine 4-O-Sulphate [cytosol] => Dopamine 4-O-Sulphate [extracellular space] | several | - | - | 23826355
Dopamine 4-O-Glucuronide Transport | Water [cytosol] + Adenosine Triphosphate [cytosol] + Dopamine-4-O-Glucuronide [cytosol] => Proton [cytosol] + Adenosine Diphosphate [cytosol] + Orthophosphate [cytosol] + Dopamine-4-O-Glucuronide [extracellular space] | several | 3.6.3.44 | ABCC1 | -
Dopamine 3-O-Glucuronide Transport | Water [cytosol] + Adenosine Triphosphate [cytosol] + Dopamine-3-O-Glucuronide [cytosol] => Proton [cytosol] + Adenosine Diphosphate [cytosol] + Orthophosphate [cytosol] + Dopamine-3-O-Glucuronide [extracellular space] | several | 3.6.3.44 | ABCC1 | 8640791
Transport of 5-S-Glutathionyl-L-Dopa | Water [cytosol] + Adenosine Triphosphate [cytosol] + 5-S-Glutathionyl-L-Dopa [cytosol] => Proton [cytosol] + Adenosine Diphosphate [cytosol] + Orthophosphate [cytosol] + 5-S-Glutathionyl-L-Dopa [extracellular space] | several | 3.6.3.44 | RALBP1 or ABCC1 | 9164836
Transport of 5-S-Cysteinyldopa | 5-S-Cysteinyldopa [cytosol] <=> 5-S-Cysteinyldopa [extracellular space] | several | - | - | -
Transport of 5-S-Cysteinyldopamine | 5-S-Cysteinyldopamine [cytosol] <=> 5-S-Cysteinyldopamine [extracellular space] | several | - | - | -
Transport of 5-S-Glutathionyl-Dopamine | Water [cytosol] + Adenosine Triphosphate [cytosol] + 5-S-Glutathionyl-Dopamine [cytosol] => Proton [cytosol] + Adenosine Diphosphate [cytosol] + Orthophosphate [cytosol] + 5-S-Glutathionyl-Dopamine [extracellular space] | several | 3.6.3.44 | RALBP1 or ABCC1 | -
Transport of 6, 7-Dihydroxy-1, 2, 3, 4-Tetrahydroisoquinoline | 6,7-Dihydroxy-1,2,3,4-Tetrahydroisoquinoline [cytosol] <=> 6,7-Dihydroxy-1,2,3,4-Tetrahydroisoquinoline [extracellular space] | several | - | - | 8420138
Transport of 6, 7-Dihydroxy-1, 2, 3, 4-Tetrahydroisoquinoline | 1,2-Dehydrosalsolinol [cytosol] <=> 1,2-Dehydrosalsolinol [extracellular space] | several | - | - | 8420138
Vesicle Transport of Glucosylceramide from Golgi to Extracellular | D-Glucosyl-N-Acylsphingosine [Golgi apparatus] => D-Glucosyl-N-Acylsphingosine [extracellular space] | several | - | - | -
HMR 0770 | D-Glucosyl-N-Acylsphingosine [cytosol] <=> D-Glucosyl-N-Acylsphingosine [extracellular space] | several | - | GLTP | -
Transport of 3, 4-Dihydroxyphenylethanol via Passive Diffusion | 3,4-Dihydroxyphenylethanol [extracellular space] <=> 3,4-Dihydroxyphenylethanol [cytosol] | several | - | - | -
HMR 0277 | Water [cytosol] + Adenosine Triphosphate [cytosol] + Linoelaidic Acid (All Trans C18:2) [cytosol] => Proton [cytosol] + Adenosine Diphosphate [cytosol] + Orthophosphate [cytosol] + Linoelaidic Acid (All Trans C18:2) [extracellular space] | several | - | ABCA1 | -
HMR_4938 | 3 Sodium [extracellular space] + Succinate [extracellular space] => 3 Sodium [cytosol] + Succinate [cytosol] | several | - | SLC13A3 | 12739168, 12915942
HMR_5996 | 3 Sodium [extracellular space] + Citrate [extracellular space] => 3 Sodium [cytosol] + Citrate [cytosol] | several | - | SLC7A6 or SLC13A3 | 12739168, 12915942
HMR 9187 | D-Glucose 1,6-Bisphosphate [cytosol] <=> D-Glucose 1,6-Bisphosphate [extracellular space] | several | - | - | -
HMR 9189 | Glycodeoxycholic Acid [cytosol] <=> Glycodeoxycholic Acid [extracellular space] | several | - | - | -
HMR 9191 | D-Serine [extracellular space] => D-Serine [cytosol] | several | - | SLC7A10 or SLC3A2 | -
HMR_9590 | 2 Proton [extracellular space] + Sulfate [extracellular space] => 2 Proton [cytosol] + Sulfate [cytosol] | several | - | SLC26A1 or SLC26A2 | -
HMR 9638 | 4-Aminobutanal [cytosol] <=> 4-Aminobutanal [extracellular space] | several | - | - | -
HMR 9640 | Galactosyl Glucosyl Ceramide [cytosol] <=> Galactosyl Glucosyl Ceramide [extracellular space] | several | - | - | -
HMR 9657 | 2-Keto-3-Deoxy-D-Glycero-D-Galactononic Acid [cytosol] <=> 2-Keto-3-Deoxy-D-Glycero-D-Galactononic Acid [extracellular space] | several | - | - | -
Glucuronidated bile acid excretion (CDCA-3G) | Water [cytosol] + Adenosine Triphosphate [cytosol] + Chenodeoxycholic acid-3glucuronide, CDCA-3G [cytosol] => Proton [cytosol] + Adenosine Diphosphate [cytosol] + Orthophosphate [cytosol] + Chenodeoxycholic acid-3glucuronide, CDCA-3G [extracellular space] | several | - | ABCC3 or ABCB11 or ABCC3 or ABCC3 or ABCC2 or ABCG2 | 10529008, 25210150
Transport of Acetyl-Alanine | N-acetyl-L-alanine [cytosol] <=> N-acetyl-L-alanine [extracellular space] | several | - | - | -
Biotin Reversible Transport via Proton Symport | Proton [extracellular space] + Biotin [extracellular space] <=> Proton [cytosol] + Biotin [cytosol] | several | - | SLC16A1 | 10510291, 12739169, 7835905, 8476015, 9508842, 9649795, 9824713
Release of Biotin Across the Basolatral Membrane | Biotin [cytosol] => Biotin [extracellular space] | several | - | - | 1953660, 21749321, 10064315
Biotin Uptake (Antiport) | Proton [cytosol] + Biotin [extracellular space] => Proton [extracellular space] + Biotin [cytosol] | several | - | SLC19A3 | 14770311, 15623830
HMR 9609 | 2 Sodium [extracellular space] + Biotin [extracellular space] => 2 Sodium [cytosol] + Biotin [cytosol] | several | - | SLC5A6 | -
Creatine Transport (Sodium Symport) (2:1) | 2 Sodium [extracellular space] + Creatine [extracellular space] <=> 2 Sodium [cytosol] + Creatine [cytosol] | several | - | SLC6A8 or SLC6A10P | 12719981
Neurotransmitter:Sodium Symporter (Nss) Tcdb:2.A.22.3.4 | Creatine [cytosol] <=> Creatine [extracellular space] | several | - | SLC6A8 | 11165387, 12110547, 12145274, 15918910, 3896131, 9386672
Phosphatidylglycerol Transport | Phosphatidylglycerol [extracellular space] <=> Phosphatidylglycerol [cytosol] | several | - | - | 2164460, 6290284
Phosphatidylglycerol Transport by ABCa3 | Water [cytosol] + Adenosine Triphosphate [cytosol] + Phosphatidylglycerol [cytosol] => Proton [cytosol] + Adenosine Diphosphate [cytosol] + Orthophosphate [cytosol] + Phosphatidylglycerol [extracellular space] | several | - | ABCA3 | -
Phosphatidylserine Flippase | Water [cytosol] + Adenosine Triphosphate [cytosol] + Phosphatidylserine [extracellular space] => Proton [cytosol] + Adenosine Diphosphate [cytosol] + Orthophosphate [cytosol] + Phosphatidylserine [cytosol] | several | - | ATP8A1 or ATP10A | 10198212, 10856717, 11353404
Transport of Phosphatidylserine | Phosphatidylserine [extracellular space] <=> Phosphatidylserine [cytosol] | several | - | - | -
Phosphatidylserine Transport by ABCa1 | Water [cytosol] + Adenosine Triphosphate [cytosol] + Phosphatidylserine [cytosol] => Proton [cytosol] + Adenosine Diphosphate [cytosol] + Orthophosphate [cytosol] + Phosphatidylserine [extracellular space] | several | - | ABCA1 | -
Active Transport | Sodium [extracellular space] + (R)-Pantothenate [extracellular space] <=> Sodium [cytosol] + (R)-Pantothenate [cytosol] | several | - | - | 10334869, 12603856, 17024033, 9516450
Release of Pantothenate | (R)-Pantothenate [cytosol] => (R)-Pantothenate [extracellular space] | several | - | - | 21749321
HMR_9607 | 2 Sodium [extracellular space] + (R)-Pantothenate [extracellular space] => 2 Sodium [cytosol] + (R)-Pantothenate [cytosol] | several | - | SLC5A6 | -
3-Amino-Isobutyrate Transport, Sodium Symport | 2 Sodium [extracellular space] + (S)-3-Aminoisobutyric Acid [extracellular space] <=> 2 Sodium [cytosol] + (S)-3-Aminoisobutyric Acid [cytosol] | several | - | - | 21501141, 15058382, 18195088
3-Amino-Isobutyrate Transport, Proton Symport | Proton [extracellular space] + (S)-3-Aminoisobutyric Acid [extracellular space] <=> Proton [cytosol] + (S)-3-Aminoisobutyric Acid [cytosol] | several | - | - | 21501141, 15058382, 18195088
HMR_8090 | (S)-3-Aminoisobutyric Acid [cytosol] => (S)-3-Aminoisobutyric Acid [extracellular space] | several | - | - | -
1-Alkyl 2-Acylglycerol 3-Phosphocholine Transport | Water [cytosol] + Adenosine Triphosphate [cytosol] + 1-Alkyl 2-Lysoglycerol 3-Phosphocholine [cytosol] => Proton [cytosol] + Adenosine Diphosphate [cytosol] + Orthophosphate [cytosol] + 1-Alkyl 2-Lysoglycerol 3-Phosphocholine [extracellular space] | several | 3.6.3.44, 3.6.3.1 | ABCB4 or ABCA1 or ATP8B1 or ATP8B2 or ATP10A | 9070263, 11355874, 25947375
1-Alkyl 2-Acylglycerol 3-Phosphocholine Transport, Vescicular | 1-Alkyl 2-Lysoglycerol 3-Phosphocholine [extracellular space] => 1-Alkyl 2-Lysoglycerol 3-Phosphocholine [cytosol] | several | - | - | 10856719
Transport of 1-Myristoylglycerophosphocholine | Water [cytosol] + Adenosine Triphosphate [cytosol] + 1-Myristoylglycerophosphocholine [cytosol] => Proton [cytosol] + Adenosine Diphosphate [cytosol] + Orthophosphate [cytosol] + 1-Myristoylglycerophosphocholine [extracellular space] | several | 3.6.3.44, 3.6.3.1 | ABCB4 or ABCA1 or ATP8B1 or ATP8B2 or ATP10A | 9070263, 11355874, 25947375
Transport of 1-Myristoylglycerophosphocholine, Vescicular | 1-Myristoylglycerophosphocholine [extracellular space] => 1-Myristoylglycerophosphocholine [cytosol] | several | - | - | 10856719
Transport of 1-Stearoylglycerophosphoethanolamine | Water [cytosol] + Adenosine Triphosphate [cytosol] + 1-Stearoylglycerophosphoethanolamine [cytosol] => Proton [cytosol] + Adenosine Diphosphate [cytosol] + Orthophosphate [cytosol] + 1-Stearoylglycerophosphoethanolamine [extracellular space] | several | 3.6.3.1 | ATP11A or ATP11C | 25947375
Transport of 1-Stearoylglycerophosphoethanolamine, Vescicular | 1-Stearoylglycerophosphoethanolamine [extracellular space] => 1-Stearoylglycerophosphoethanolamine [cytosol] | several | 3.6.3.1 | - | 10856719
Facilitated Diffusion via Aquaporin into Extracellular Space | Methylammonium [cytosol] <=> Methylammonium [extracellular space] | several | 3.6.3.44 | AQP8 | 15948717
Transport via Proton Antiport (Ammonium Transporter Rh Type C Or Type B) into Extracellular Space | Proton [cytosol] + Methylammonium [extracellular space] <=> Proton [extracellular space] + Methylammonium [cytosol] | several | - | RHBG or RHCG | -
Transport by Pcet into Extracellular Space | Proton [extracellular space] + 5,10-Methylenetetrahydrofolate [extracellular space] => Proton [cytosol] + 5,10-Methylenetetrahydrofolate [cytosol] | several | - | SLC46A1 | 24653705, 23609145
Transport by ABCa11 into Extracellular Space | Water [cytosol] + Adenosine Triphosphate [cytosol] + 5,10-Methylenetetrahydrofolate [cytosol] => Proton [cytosol] + Adenosine Diphosphate [cytosol] + Orthophosphate [cytosol] + 5,10-Methylenetetrahydrofolate [extracellular space] | several | - | ABCC11 or ABCC1 or ABCC2 or ABCB4 or ABCC4 or ABCC5 or ABCG2 | 21568705
HMR 9581 | Guanidine [cytosol] <=> Guanidine [extracellular space] | several | - | SLC22A3 or SLC22A1 | -
HMR 9582 | Proton [extracellular space] + Guanidine [extracellular space] => Proton [cytosol] + Guanidine [cytosol] | several | - | SLC47A1 or SLC47A2 | -
HMR 9583 | Metformin [cytosol] <=> Metformin [extracellular space] | several | - | SLC22A2 or SLC22A1 | -
HMR 9584 | Proton [extracellular space] + Metformin [extracellular space] => Proton [cytosol] + Metformin [cytosol] | several | - | SLC47A1 or SLC47A2 | -

Subsystem: Transport, extracellular